Nicotinate and nicotinamide metabolism in Marinobacter adhaerens (strain HP15)
Subsystem of Path2Models BMID000000142845, a genome-scale metabolic model of Marinobacter adhaerens (strain HP15). It holds 15 reactions and 12 genes.
The model assigns no subsystems; reactions are grouped by the KEGG pathway of their KEGG reaction, so a group may be only a fragment of its pathway. Arrows are two-way because the pipeline did not curate directions.

1. L-aspartate:oxygen oxidoreductase, EC 1.4.3.16
   H(+) + hydrogen peroxide + Iminoaspartate <-> dioxygen + L-aspartate(1-)  (intracellular)
   Genes: HP15_774

2. L-aspartate:NADP+ oxidoreductase (deaminating), EC 1.4.1.21
   H(+) + H(+) + Iminoaspartate + NADPH <-> L-aspartate(1-) + NADP(+)  (intracellular)
   Genes: HP15_774

3. L-aspartate:NAD+ oxidoreductase (deaminating), EC 1.4.1.21
   H(+) + H(+) + NADH(2-) + Iminoaspartate <-> L-aspartate(1-) + NAD(+)  (intracellular)
   Genes: HP15_774

4. Deamido-NAD+:L-glutamine amido-ligase (AMP-forming), EC 6.3.1.5, 6.3.5.1
   H2O + ATP + deamido-NAD(2-) + L-glutamine zwitterion <-> H(+) + diphosphate(3-) + AMP + NAD(+) + L-glutamate  (intracellular)
   Genes: HP15_525

5. NAD+ phosphohydrolase, EC 3.6.1.22, 3.6.1.9, 6.5.1.2
   H2O + NAD(+) <-> 2 H(+) + AMP + beta-nicotinamide D-ribonucleotide  (intracellular)
   Genes: HP15_801

6. ATP:nicotinamide-nucleotide adenylyltransferase, EC 2.7.7.1, 2.7.7.18
   H(+) + ATP + beta-nicotinamide D-ribonucleotide <-> diphosphate(3-) + NAD(+)  (intracellular)
   Genes: HP15_602

7. ATP:NAD+ 2'-phosphotransferase, EC 2.7.1.23
   H(+) + NADP(+) + ADP <-> ATP + NAD(+)  (intracellular)
   Genes: HP15_1060 or HP15_2245 or HP15_3599 or HP15_3600

8. NADPH:NAD+ oxidoreductase, EC 1.6.1.1, 1.6.1.2
   NADPH + NAD(+) <-> NADH(2-) + NADP(+)  (intracellular)
   Genes: HP15_2245 or HP15_3599 or HP15_3600 or HP15_1060

9. deamido-NAD+:ammonia ligase (AMP-forming), EC 6.3.1.5, 6.3.5.1
   H(+) + diphosphate(3-) + AMP + NAD(+) <-> NH4(+) + ATP + deamido-NAD(2-)  (intracellular)
   Genes: HP15_525

10. Deamino-NAD+ nucleotidohydrolase, EC 3.6.1.22, 3.6.1.9
   H2O + deamido-NAD(2-) <-> 2 H(+) + AMP + nicotinate beta-D-ribonucleotide  (intracellular)
   Genes: HP15_801

11. Nicotinate-nucleotide:pyrophosphate phosphoribosyltransferase (carboxylating), EC 2.4.2.19
   2 H(+) + 5-phosphoribosyl diphosphate + quinolinate(2-) <-> diphosphate(3-) + CO(2) + nicotinate beta-D-ribonucleotide  (intracellular)
   Genes: HP15_1305

12. Nicotinate D-ribonucleotide phosphohydrolase, EC 3.1.3.5
   nicotinate beta-D-ribonucleotide + H2O <-> beta-D-ribosylnicotinate + phosphate  (intracellular)
   Genes: HP15_1279 or HP15_3866

13. ATP:nicotinamide-nucleotide adenylyltransferase, EC 2.7.7.1, 2.7.7.18
   H(+) + nicotinate beta-D-ribonucleotide + ATP <-> diphosphate(3-) + deamido-NAD(2-)  (intracellular)
   Genes: HP15_602

14. Nicotinamide ribonucleotide phosphohydrolase, EC 3.1.3.5
   H2O + beta-nicotinamide D-ribonucleotide <-> beta-nicotinamide D-riboside + phosphate  (intracellular)
   Genes: HP15_1279 or HP15_3866

15. glycerone phosphate:iminosuccinate alkyltransferase (cyclizing), EC 2.5.1.72
   Iminoaspartate + glycerone phosphate <-> 2 H2O + quinolinate(2-) + phosphate  (intracellular)
   Genes: HP15_2032